Polyketide sugar unit biosynthesis in Pectobacterium carotovorum subsp. carotovorum (strain PC1)
Subsystem of Path2Models BMID000000141221, a genome-scale metabolic model of Pectobacterium carotovorum subsp. carotovorum (strain PC1). It holds 2 reactions and 2 genes.
The model assigns no subsystems; reactions are grouped by the KEGG pathway of their KEGG reaction, so a group may be only a fragment of its pathway. Arrows are two-way because the pipeline did not curate directions.

- H2O + dTDP-4-dehydro-6-deoxy-alpha-D-glucose <=> dTDP-alpha-D-glucose in the intracellular. dTDPglucose 4,6-hydro-lyase (EC 4.2.1.46), encoded by PC1_4006. KEGG R06513.
- H(+) + diphosphate(3-) + dTDP-alpha-D-glucose <=> H(+) + dTTP(3-) + alpha-D-glucose 1-phosphate(2-) in the intracellular. dTTP:alpha-D-glucose-1-phosphate thymidylyltransferase (EC 2.7.7.24, 2.7.7.33), encoded by PC1_1299. KEGG R02328.